# Cardiolipin Biosynthesis CL(a-13:0/18:2(9Z,11Z)/a-21:0/i-22:0) (SMP0043409, PW044313)

Organism: Homo sapiens
Category: Disease

## Description
Cardiolipin (CL) is an important component of the inner mitochondrial membrane where it constitutes about 20% of the total lipid composition. It is essential for the optimal function of numerous enzymes that are involved in mitochondrial energy metabolism. (Wikipedia) Cardiolipin biosynthesis occurs mainly in the mitochondria, but there also exists an alternative synthesis route for CDP-diacylglycerol that takes place in the endoplasmic reticulum. This second route may supplement this pathway. All membrane-localized enzymes are coloured dark green in the image. First, dihydroxyacetone phosphate (or glycerone phosphate) from glycolysis is used by the cytosolic enzyme glycerol-3-phosphate dehydrogenase [NAD(+)] to synthesize sn-glycerol 3-phosphate. Second, the mitochondrial outer membrane enzyme glycerol-3-phosphate acyltransferase esterifies an acyl-group to the sn-1 position of sn-glycerol 3-phosphate to form 1-acyl-sn-glycerol 3-phosphate (lysophosphatidic acid or LPA). Third, the enzyme 1-acyl-sn-glycerol-3-phosphate acyltransferase converts LPA into phosphatidic acid (PA or 1,2-diacyl-sn-glycerol 3-phosphate) by esterifying an acyl-group to the sn-2 position of the glycerol backbone. PA is then transferred to the inner mitochondrial membrane to continue cardiolipin synthesis. Fourth, magnesium-dependent phosphatidate cytidylyltransferase catalyzes the conversion of PA into CDP-diacylglycerol. Fifth, CDP-diacylglycerol--glycerol-3-phosphate 3-phosphatidyltransferase synthesizes phosphatidylglycerophosphate (PGP). Sixth, phosphatidylglycerophosphatase and protein-tyrosine phosphatase dephosphorylates PGP to form phosphatidylglycerol (PG). Last, cardiolipin synthase catalyzes the synthesis of cardiolipin by transferring a phosphatidyl group from a second CDP-diacylglycerol to PG. It requires a divalent metal cation cofactor. Newly synthesized cardiolipins undergo remodeling, a process carried out by the enzyme tafazzin. A mutated tafazzin gene disrupts this post-synthetic remodeling and causes Barth syndrome (BTHS), an X-linked human disease (PMID: 16973164). BTHS patients seem to lack acyl specificity and consequently, many potential cardiolipin species can exist (PMID: 16226238).

## Steps
1. NADH + Dihydroxyacetone phosphate + Hydrogen Ion => NAD + Glycerol 3-phosphate; catalysed by Glycerol-3-phosphate dehydrogenase [NAD(+)], cytoplasmic (GPD1)
2. Anteisotridecanoyl-CoA + Glycerol 3-phosphate => Coenzyme A + LPA(a-13:0/0:0); catalysed by Glycerol-3-phosphate acyltransferase 1, mitochondrial (GPAM)
3. LPA(a-13:0/0:0) + (9Z,11Z)-Octadecadienoyl-CoA => Coenzyme A + PA(a-13:0/18:2(9Z,11Z)); catalysed by 1-acyl-sn-glycerol-3-phosphate acyltransferase epsilon (AGPAT5)
4. Cytidine triphosphate + PA(a-13:0/18:2(9Z,11Z)) => CDP-DG(a-13:0/18:2(9Z,11Z)) + Pyrophosphate; catalysed by Phosphatidate cytidylyltransferase 2 (CDS2); EC 2.7.7.41
5. CDP-DG(a-13:0/18:2(9Z,11Z)) + Glycerol 3-phosphate => Cytidine monophosphate + PGP(a-13:0/18:2(9Z,11Z)); catalysed by CDP-diacylglycerol--glycerol-3-phosphate 3-phosphatidyltransferase, mitochondrial (PGS1); EC 2.7.8.5
6. Water + PGP(a-13:0/18:2(9Z,11Z)) => PG(a-13:0/18:2(9Z,11Z)) + Phosphate; catalysed by Phosphatidylglycerophosphatase and protein-tyrosine phosphatase 1 (PTPMT1)
7. PG(a-13:0/18:2(9Z,11Z)) + CDP-DG(a-21:0/i-22:0) => Cytidine monophosphate + CL(a-13:0/18:2(9Z,11Z)/a-21:0/i-22:0); catalysed by Cardiolipin synthase (CRLS1)

## Linked pathways
Glycolysis via Dihydroxyacetone phosphate

## Proteins
Phosphatidate cytidylyltransferase 2 (CDS2, O95674); Cardiolipin synthase (CRLS1, Q9UJA2); CDP-diacylglycerol--glycerol-3-phosphate 3-phosphatidyltransferase, mitochondrial (PGS1, Q32NB8); Glycerol-3-phosphate acyltransferase 1, mitochondrial (GPAM, Q9HCL2); Glycerol-3-phosphate dehydrogenase [NAD(+)], cytoplasmic (GPD1, P21695); Phosphatidylglycerophosphatase and protein-tyrosine phosphatase 1 (PTPMT1, Q8WUK0); 1-acyl-sn-glycerol-3-phosphate acyltransferase epsilon (AGPAT5, Q9NUQ2)

## Metabolites
(9Z,11Z)-Octadecadienoyl-CoA; Anteisotridecanoyl-CoA; CDP-DG(a-13:0/18:2(9Z,11Z)); CDP-DG(a-21:0/i-22:0); CL(a-13:0/18:2(9Z,11Z)/a-21:0/i-22:0); Coenzyme A; Cytidine monophosphate; Cytidine triphosphate; Dihydroxyacetone phosphate; Glycerol 3-phosphate; Hydrogen Ion; LPA(a-13:0/0:0); NAD; NADH; PA(a-13:0/18:2(9Z,11Z)); PG(a-13:0/18:2(9Z,11Z)); PGP(a-13:0/18:2(9Z,11Z)); Phosphate; Pyrophosphate; Water

## References
PMID 16678169, PMID 21173190, PMID 22409430, PMID 18238778, PMID 16460752, PMID 24549054, PMID 7772607, PMID 14702039, PMID 17974005